Reactions with no subsystem in an organism or community that the file does not name
Subsystem of iECDH1ME8569_1439 (pascalaldo/bigg_models_data), a genome-scale metabolic model of an organism or community that the file does not name. It holds 2 reactions.

1. E. coli biomass objective function (iJO1366) - WT - with 53.95 GAM estimate (Ec_biomass_iJO1366_WT_53p95M)
   0.025612 dCTP [cytosol] + 0.024732 phosphatidylethanolamine (dihexadec-9enoyl, n-C16:1) [periplasm] + 0.000223 10-Formyltetrahydrofolate [cytosol] + 0.031798 phosphatidylethanolamine (dihexadecanoyl, n-C16:0) [periplasm] + 0.209121 GTP [cytosol] + 0.595297 Glycine [cytosol] + 0.004892 Phosphatidylglycerol (dihexadecanoyl, n-C16:0) [periplasm] + 0.246506 L-Threonine [cytosol] + 0.000658 Mn2+ [cytosol] + 0.006388 Fe2+ [cytosol] + 0.000223 chorismate [cytosol] + 0.000223 Reduced glutathione [cytosol] + 4.5e-05 NADH [cytosol] + 0.03327 Putrescine [cytosol] + 7e-06 molybdopterin guanine dinucleotide [cytosol] + 0.000168 CoA [cytosol] + 0.024805 dATP [cytosol] + 5.5e-05 Undecaprenyl diphosphate [cytosol] + 0.000112 NADP+ [cytosol] + 0.000116 bis-molybdopterin guanine dinucleotide [cytosol] + 0.000605 two disacharide linked murein units, tripeptide crosslinked tetrapeptide (A2pm->D-ala) (middle of chain) [periplasm] + 48.7529 H2O [cytosol] + 9.8e-05 Succinyl-CoA [cytosol] + 0.025612 dGTP [cytosol] + 0.180021 L-Phenylalanine [cytosol] + 0.000279 Acetyl-CoA [cytosol] + 0.012747 phosphatidylethanolamine (dioctadec-11-enoyl, n-C18:1) [periplasm] + 0.000335 NADPH [cytosol] + 0.000248 [4Fe-4S] iron-sulfur cluster [cytosol] + 0.00118 cardiolipin (tetraoctadec-11-enoyl, n-C18:1) [periplasm] + 0.004439 Phosphatidylglycerol (dihexadec-9-enoyl, n-C16:1) [cytosol] + 0.092056 L-Histidine [cytosol] + 0.18569 potassium [cytosol] + 0.411184 L-Valine [cytosol] + 0.007428 Fe3+ [cytosol] + 0.255712 L-Glutamine [cytosol] + 0.000324 Zinc [cytosol] + 0.234232 L-Asparagine [cytosol] + 0.055234 L-Tryptophan [cytosol] + 0.140101 UTP [cytosol] + 0.000223 Menaquinol 8 [cytosol] + 0.000223 Enterochelin [cytosol] + 0.004952 Calcium [cytosol] + 0.000674 Cu2+ [cytosol] + 2.5e-05 [2Fe-2S] iron-sulfur cluster [cytosol] + 0.004957 phosphatidylethanolamine (dioctadec-11-enoyl, n-C18:1) [cytosol] + 0.000223 Protoheme [cytosol] + 0.088988 L-Cysteine [cytosol] + 0.000223 Riboflavin [cytosol] + 0.012379 Ammonium [cytosol] + 0.000673 three disacharide linked murein units (tetrapeptide crosslinked tetrapeptide (A2pm->D-ala) & tetrapeptide corsslinked tetrapeptide (A2pm->D-ala)) (middle of chain) [periplasm] + 0.28742 L-Arginine [cytosol] + 3.1e-05 Malonyl-CoA [cytosol] + 0.000223 Pyridoxal 5'-phosphate [cytosol] + 0.255712 L-Glutamate [cytosol] + 0.004952 Chloride [cytosol] + 0.001345 two linked disacharide tripeptide murein units (uncrosslinked, middle of chain) [periplasm] + 0.005381 two linked disacharide tetrapeptide murein units (uncrosslinked, middle of chain) [periplasm] + 0.000223 Adenosylcobalamin [cytosol] + 0.00229 cardiolipin (tetrahexadec-9-enoyl, n-C16:1) [periplasm] + 0.000223 Siroheme [cytosol] + 0.004126 Sulfate [cytosol] + 0.209684 L-Serine [cytosol] + 7e-06 Molybdate [cytosol] + 3e-06 lipoate (protein bound) [cytosol] + 2.4e-05 Co2+ [cytosol] + 0.214798 L-Proline [cytosol] + 7e-06 molybdopterin cytosine dinucleotide [cytosol] + 0.000223 5-Methyltetrahydrofolate [cytosol] + 0.499149 L-Alanine [cytosol] + 0.333448 L-Lysine [cytosol] + 0.009618 phosphatidylethanolamine (dihexadec-9enoyl, n-C16:1) [cytosol] + 0.006744 Spermidine [cytosol] + 0.008253 magnesium [cytosol] + 0.024805 dTTP [cytosol] + 0.000223 5,6,7,8-Tetrahydrofolate [cytosol] + 0.149336 L-Methionine [cytosol] + 0.000223 S-Adenosyl-L-methionine [cytosol] + 0.002944 cardiolipin (tetrahexadecanoyl, n-C16:0) [periplasm] + 0.001787 NAD+ [cytosol] + 0.000223 FAD [cytosol] + 0.154187 Glycogen [cytosol] + 0.005448 two disacharide linked murein units, tetrapeptide corsslinked tetrapeptide (A2pm->D-ala) (middle of chain) [periplasm] + 0.008151 core oligosaccharide lipid A [extracellular space] + 0.003805 Phosphatidylglycerol (dihexadec-9-enoyl, n-C16:1) [periplasm] + 0.234232 L-Aspartate [cytosol] + 0.000307 nickel [cytosol] + 0.000223 2-Demethylmenaquinol 8 [cytosol] + 0.012366 phosphatidylethanolamine (dihexadecanoyl, n-C16:0) [cytosol] + 54.12 ATP [cytosol] + 0.000223 Ubiquinol-8 [cytosol] + 0.437778 L-Leucine [cytosol] + 0.000223 Heme O [cytosol] + 0.002288 Phosphatidylglycerol (dioctadec-11-enoyl, n-C18:1) [cytosol] + 0.005707 Phosphatidylglycerol (dihexadecanoyl, n-C16:0) [cytosol] + 0.129799 CTP [cytosol] + 0.282306 L-Isoleucine [cytosol] + 0.133993 L-Tyrosine [cytosol] + 0.001961 Phosphatidylglycerol (dioctadec-11-enoyl, n-C18:1) [periplasm] + 0.000223 5,10-Methylenetetrahydrofolate [cytosol] + 0.000223 Thiamine diphosphate [cytosol] + 2e-06 Biotin [cytosol] → 53.95 H+ [cytosol] + 0.749831 Diphosphate [cytosol] + 53.95 ADP [cytosol] + 53.9459 Phosphate [cytosol]

2. E. coli biomass objective function (iJO1366) - core - with 53.95 GAM estimate (Ec_biomass_iJO1366_core_53p95M)
   0.027017 dCTP [cytosol] + 0.000447 NADP+ [cytosol] + 0.019456 KDO(2)-lipid IV(A) [extracellular space] + 0.000223 10-Formyltetrahydrofolate [cytosol] + 0.017868 phosphatidylethanolamine (dihexadecanoyl, n-C16:0) [cytosol] + 0.045946 phosphatidylethanolamine (dihexadecanoyl, n-C16:0) [periplasm] + 0.253687 L-Threonine [cytosol] + 0.005205 Chloride [cytosol] + 0.006715 Fe2+ [cytosol] + 0.000223 2-Octaprenyl-6-hydroxyphenol [cytosol] + 0.000323 nickel [cytosol] + 0.056843 L-Tryptophan [cytosol] + 0.000122 bis-molybdopterin guanine dinucleotide [cytosol] + 0.004338 Sulfate [cytosol] + 2.5e-05 Co2+ [cytosol] + 48.6015 H2O [cytosol] + 0.185265 L-Phenylalanine [cytosol] + 0.008675 magnesium [cytosol] + 0.013894 two disacharide linked murein units, pentapeptide crosslinked tetrapeptide (A2pm->D-ala) (middle of chain) [periplasm] + 0.00026 [4Fe-4S] iron-sulfur cluster [cytosol] + 5.5e-05 Undecaprenyl diphosphate [cytosol] + 0.423162 L-Valine [cytosol] + 0.000341 Zinc [cytosol] + 0.241055 L-Asparagine [cytosol] + 0.513689 L-Alanine [cytosol] + 0.000576 CoA [cytosol] + 0.09158 L-Cysteine [cytosol] + 0.000691 Mn2+ [cytosol] + 0.094738 L-Histidine [cytosol] + 0.000709 Cu2+ [cytosol] + 0.144104 UTP [cytosol] + 0.195193 potassium [cytosol] + 0.054154 phosphatidylethanolamine (dihexadec-9enoyl, n-C16:1) [cytosol] + 7e-06 Molybdate [cytosol] + 0.000223 Riboflavin [cytosol] + 0.001831 NAD+ [cytosol] + 0.26316 L-Glutamate [cytosol] + 0.027017 dGTP [cytosol] + 0.215096 GTP [cytosol] + 0.000223 FAD [cytosol] + 0.133508 CTP [cytosol] + 0.000223 S-Adenosyl-L-methionine [cytosol] + 0.215792 L-Serine [cytosol] + 0.013013 Ammonium [cytosol] + 0.295792 L-Arginine [cytosol] + 0.221055 L-Proline [cytosol] + 2.6e-05 [2Fe-2S] iron-sulfur cluster [cytosol] + 2e-06 Biotin [cytosol] + 0.000223 5,6,7,8-Tetrahydrofolate [cytosol] + 0.000223 Siroheme [cytosol] + 0.026166 dTTP [cytosol] + 0.026166 dATP [cytosol] + 0.000223 Pyridoxal 5'-phosphate [cytosol] + 0.02106 phosphatidylethanolamine (dihexadec-9enoyl, n-C16:1) [periplasm] + 0.000223 5,10-Methylenetetrahydrofolate [cytosol] + 54.1248 ATP [cytosol] + 0.153686 L-Methionine [cytosol] + 0.241055 L-Aspartate [cytosol] + 0.612638 Glycine [cytosol] + 0.26316 L-Glutamine [cytosol] + 0.007808 Fe3+ [cytosol] + 0.450531 L-Leucine [cytosol] + 0.000223 Protoheme [cytosol] + 0.290529 L-Isoleucine [cytosol] + 0.137896 L-Tyrosine [cytosol] + 0.343161 L-Lysine [cytosol] + 0.005205 Calcium [cytosol] + 0.000223 Thiamine diphosphate [cytosol] → 53.95 ADP [cytosol] + 53.95 H+ [cytosol] + 0.773903 Diphosphate [cytosol] + 53.9457 Phosphate [cytosol]